Bile acid metabolism in Enterococcus faecium E0679
Subsystem of AGORA2 Enterococcus faecium E0679, a genome-scale metabolic model of Enterococcus faecium E0679, version 2.01. It holds 4 reactions and 3 genes.

1. Glycochenodeoxycholate hydrolysis by bile salt hydrolase (EC 3.5.1.24)
   glycochenodeoxycholate + Water → chenodeoxycholate + Glycine + proton  (extracellular space)
   Genes: 1138885.3.1322.peg or 1138885.3.21.peg or 1138885.3.66.peg

2. Glycocholate hydrolysis by bile salt hydrolase (EC 3.5.1.24)
   glycocholate + Water → Cholate + Glycine + proton  (extracellular space)
   Genes: 1138885.3.1322.peg or 1138885.3.21.peg or 1138885.3.66.peg

3. Taurochenodeoxycholate hydrolysis by bile salt hydrolase (EC 3.5.1.24, EC 3.5.1.74)
   Water + taurochenodeoxycholate → chenodeoxycholate + proton + Taurine  (extracellular space)
   Genes: 1138885.3.1322.peg or 1138885.3.21.peg or 1138885.3.66.peg

4. Taurocholate hydrolysis by bile salt hydrolase (EC 3.5.1.24)
   Water + taurocholate → Cholate + proton + Taurine  (extracellular space)
   Genes: 1138885.3.1322.peg or 1138885.3.21.peg or 1138885.3.66.peg

Genes: 1138885.3.1322.peg, 1138885.3.21.peg, 1138885.3.66.peg